AGORA2 Staphylococcus aureus M0171: genome-scale metabolic model of Staphylococcus aureus M0171 (version 2.01)
AGORA2 reconstructs the metabolism of human-associated microbes: drafts from KBase/ModelSEED refined with the DEMETER pipeline (Heinken et al. 2023, PMID 36658342).

The model has 1409 reactions, 1171 metabolites and 826 genes. Metabolites by compartment: cytosol 1005, extracellular space 166.

Subsystems (reactions, genes):
- Transport, extracellular: 190, 146
- Exchange/demand reaction: 183, 112
- Glycerophospholipid metabolism: 160, 22
- Fatty acid synthesis: 124, 11
- Cell wall biosynthesis: 74, 33
- Nucleotide interconversion: 67, 30
- Valine, leucine, and isoleucine metabolism: 33, 26
- Glycolysis/gluconeogenesis: 33, 33
- Ubiquinone and other terpenoid-quinone biosynthesis: 24, 12
- Arginine and proline metabolism: 24, 25
- Folate metabolism: 24, 18
- Pyrimidine synthesis: 23, 14
- Pyruvate metabolism: 22, 26
- Glycine, serine, alanine, and threonine metabolism: 22, 23
- Citric acid cycle: 21, 21
- Pentose phosphate pathway: 20, 19
- Methionine and cysteine metabolism: 19, 20
- Peptide metabolism: 18, 3
- Histidine metabolism: 17, 16
- Reactions with no subsystem: 15, 20
- Vitamin B2 metabolism: 14, 13
- Aminosugar metabolism: 13, 16
- Thiamine metabolism: 12, 9
- Vitamin B12 metabolism: 11, 3
- CoA synthesis: 11, 10
- Purine synthesis: 11, 12
- Phenylalanine metabolism: 11, 11
- Purine catabolism: 10, 9
- Heme synthesis: 10, 10
- Pyrimidine catabolism: 10, 4
- NAD metabolism: 10, 8
- Galactose metabolism: 9, 6
- Tryptophan metabolism: 9, 14
- Fatty acid oxidation: 9, 8
- Lysine metabolism: 8, 8
- Alanine and aspartate metabolism: 8, 8
- Terpenoid backbone biosynthesis: 8, 5
- Drug metabolism: 7, 4
- Glutamate metabolism: 7, 8
- Glyoxylate and dicarboxylate metabolism: 7, 9
- Glutathione metabolism: 6, 4
- Urea cycle: 6, 7
- Cholesterol metabolism: 6, 5
- Fructose and mannose metabolism: 6, 6
- Propanoate metabolism: 5, 7
- Butanoate metabolism: 5, 5
- Squalene and cholesterol synthesis: 5, 5
- Starch and sucrose metabolism: 5, 3
- Unassigned: 5, 4
- Beta-alanine metabolism: 4, 3
- Nucleotide salvage pathway: 4, 4
- Biotin metabolism: 4, 5
- Pentose and glucuronate interconversions: 3, 3
- Tetrahydrobiopterin metabolism: 3, 2
- Naphthalene degradation: 3, 1
- Inositol phosphate metabolism: 3, 1
- Tyrosine metabolism: 3, 4
- ROS detoxification: 3, 8
- Polycyclic aromatic hydrocarbon degradation: 2, 1
- Vitamin B6 metabolism: 2, 3
- Aminobenzoate degradation: 2, 2
- Methane metabolism: 2, 2
- Oxidative phosphorylation: 2, 5
- tRNA Charging: 2, 2
- Nitrogen metabolism: 2, 1
- Sulfur metabolism: 2, 4
- Benzoate degradation: 1, 1
- Miscellaneous: 1, 0
- Selenoamino acid metabolism: 1, 1
- Biosynthesis of siderophore group nonribosomal peptides: 1, 1
- Lipoate metabolism: 1, 2
- Others: 1, 1